Arginine and proline metabolism in Eremococcus coleocola DSM 15696
Subsystem of EMBL GEMs Eremococcus coleocola DSM 15696, a genome-scale metabolic model of Eremococcus coleocola DSM 15696. It holds 9 reactions and 4 genes.
The model file names no subsystems; reactions are grouped by the subsystem or pathway that their identifiers have in BiGG, VMH, KEGG or MetaCyc, so a group may be only a fragment of its pathway.

reaction | equation | compartment | EC | gene rule | PMID
4-aminobutyrate transaminase | 4-Aminobutanoate + 2-Oxoglutarate -> L-Glutamate + Succinic semialdehyde | cytosol | 2.6.1.19 | - | -
Glutamate 5-kinase | ATP + L-Glutamate -> ADP + L-Glutamate 5-phosphate | cytosol | 2.7.2.11 | WP_028125439.1 | -
Glutamate 5 semialdehyde dehydrogenase | L-Glutamate 5-phosphate + H+ + NADH -> L-Glutamate 5-semialdehyde + NAD+ + Phosphate | cytosol | 1.2.1.41 | - | -
L-glutamate 5-semialdehyde dehydratase (spontaneous) | L-Glutamate 5-semialdehyde -> 1-Pyrroline-5-carboxylate + H+ + H2O | cytosol | - | none (spontaneous) | -
Pyrroline-5-carboxylate reductase | 1-Pyrroline-5-carboxylate + 2 H+ + NADPH -> NADP+ + L-Proline | cytosol | 1.5.1.2 | WP_028124633.1 | -
Pyrroline-5-carboxylate reductase(nadh) | 1-Pyrroline-5-carboxylate + 2 H+ + NADH -> NAD+ + L-Proline | cytosol | 1.5.99.8 | WP_028124633.1 | -
Succinate-semialdehyde dehydrogenase (NADP) | H2O + NADP+ + Succinic semialdehyde -> 2 H+ + NADPH + Succinate | cytosol | 1.2.1.79 | WP_028125109.1 | -
Ornithine carbamoyltransferase | Carbamoyl phosphate + Ornithine <-> L-Citrulline + H+ + Phosphate | cytosol | 2.1.3.3 | WP_006417710.1 | -
Putrescine Transaminase | 2-Oxoglutarate + Putrescine -> 4-Aminobutanal + L-Glutamate | cytosol | 2.6.1.82 | - | -

Genes: WP_028125439.1, WP_006417710.1, WP_028124633.1, WP_028125109.1